A KEGG organism pathway
Organism: Staphylococcus aureus subsp. aureus ST228/16125 (MRSA) (Prokaryotes > Bacteria > Bacilli > Staphylococcus)
Derived from the reference map by orthology, which does not show that the pathway is active here.

Reaction sequence 1
1. L-Aspartate => 4-Phospho-L-aspartate. ATP + L-Aspartate <=> ADP + 4-Phospho-L-aspartate (R00480, EC 2.7.2.4). Catalysed by aspartate kinase: SAI5S5_1009500, lysC (SAI5S5_1010030).
2. 4-Phospho-L-aspartate => L-Aspartate 4-semialdehyde. L-Aspartate 4-semialdehyde + Orthophosphate + NADP+ <=> 4-Phospho-L-aspartate + NADPH + H+ (R02291, EC 1.2.1.11). Catalysed by aspartate-semialdehyde dehydrogenase: asd (SAI5S5_1010040).
3. L-Aspartate 4-semialdehyde <=> L-Homoserine. L-Homoserine + NAD+ <=> L-Aspartate 4-semialdehyde + NADH + H+ (R01773, EC 1.1.1.3). Catalysed by homoserine dehydrogenase: dhoM (SAI5S5_1009510). Alternatively: L-Homoserine + NADP+ <=> L-Aspartate 4-semialdehyde + NADPH + H+ (R01775, EC 1.1.1.3). Catalysed by homoserine dehydrogenase: dhoM.
4. L-Homoserine => O-Phospho-L-homoserine. ATP + L-Homoserine <=> ADP + O-Phospho-L-homoserine (R01771, EC 2.7.1.39). Catalysed by homoserine kinase: thrB (SAI5S5_1009530).
5. O-Phospho-L-homoserine => L-Threonine. O-Phospho-L-homoserine + H2O <=> L-Threonine + Orthophosphate (R01466, EC 4.2.3.1). Catalysed by threonine synthase: thrC (SAI5S5_1009520).

Reaction sequence 2
1. Choline => Betaine aldehyde. Choline + Acceptor <=> Betaine aldehyde + Reduced acceptor (R01025, EC 1.1.99.1). Catalysed by choline dehydrogenase: SAI5S5_1019440.
2. Betaine aldehyde => Betaine. Betaine aldehyde + NAD+ + H2O <=> Betaine + NADH + 2 H+ (R02565, EC 1.2.1.8). Catalysed by betaine-aldehyde dehydrogenase: gbsA (SAI5S5_1019450). Alternatively: Betaine aldehyde + NADP+ + H2O <=> Betaine + NADPH + 2 H+ (R02566, EC 1.2.1.8). Catalysed by betaine-aldehyde dehydrogenase: gbsA.

Reaction sequence 3
1. Glycine + Lipoylprotein <=> [Protein]-S8-aminomethyldihydrolipoyllysine + CO2 (R03425, EC 1.4.4.2). Catalysed by glycine cleavage system P protein (glycine dehydrogenase) subunit 1: gcvPA (SAI5S5_1011120); glycine cleavage system P protein (glycine dehydrogenase) subunit 2: gcvPB (SAI5S5_1011110).
2. [Protein]-S8-aminomethyldihydrolipoyllysine + Tetrahydrofolate <=> Dihydrolipoylprotein + 5,10-Methylenetetrahydrofolate + Ammonia (R04125, EC 2.1.2.10). Catalysed by glycine cleavage system T protein (aminomethyltransferase): gcvT (SAI5S5_1011130).
3. Dihydrolipoylprotein => Lipoylprotein. Dihydrolipoylprotein + NAD+ <=> Lipoylprotein + NADH + H+ (R03815, EC 1.8.1.4). Catalysed by dihydrolipoyl dehydrogenase: pdhD (SAI5S5_1007760), SAI5S5_1011010.
4. From the substrate of step 2: Glycine + Tetrahydrofolate => Ammonia + 5,10-Methylenetetrahydrofolate. Glycine + Tetrahydrofolate + NAD+ <=> 5,10-Methylenetetrahydrofolate + Ammonia + CO2 + NADH + H+ (R01221, EC 1.4.1.27). Catalysed by glycine cleavage system P protein (glycine dehydrogenase) subunit 1: gcvPA; glycine cleavage system P protein (glycine dehydrogenase) subunit 2: gcvPB; dihydrolipoyl dehydrogenase: pdhD, SAI5S5_1011010; glycine cleavage system T protein (aminomethyltransferase): gcvT.

Further reactions
  Glycine <=> L-Serine. 5,10-Methylenetetrahydrofolate + Glycine + H2O <=> Tetrahydrofolate + L-Serine (R00945, EC 2.1.2.1). Catalysed by glycine hydroxymethyltransferase: glyA (SAI5S5_1015510).
  L-Serine => Pyruvate. L-Serine <=> Pyruvate + Ammonia (R00220, EC 4.3.1.17, 4.3.1.19). Catalysed by L-serine dehydratase: SAI5S5_1018790, SAI5S5_1018800; threonine dehydratase: tdcB (SAI5S5_1010350), ilvA (SAI5S5_1015100).
  3-Phospho-D-glycerate <=> 3-Phosphonooxypyruvate. 3-Phospho-D-glycerate + NAD+ <=> 3-Phosphonooxypyruvate + NADH + H+ (R01513, EC 1.1.1.95). Catalysed by D-3-phosphoglycerate dehydrogenase / 2-oxoglutarate reductase: serA (SAI5S5_1012580).
  L-Cystathionine <=> L-Cysteine. L-Cystathionine + H2O <=> L-Cysteine + Ammonia + 2-Oxobutanoate (R01001, EC 4.4.1.1). Catalysed by cystathionine gamma-lyase / homocysteine desulfhydrase: metB (SAI5S5_1003350).
  L-Threonine <=> Glycine. L-Threonine <=> Glycine + Acetaldehyde (R00751, EC 4.1.2.48). Catalysed by threonine aldolase: gLY1 (SAI5S5_1009410).
  Glycine <=> L-2-Amino-3-oxobutanoic acid. Acetyl-CoA + Glycine <=> CoA + L-2-Amino-3-oxobutanoic acid (R00371, EC 2.3.1.29). Catalysed by glycine C-acetyltransferase: SAI5S5_1004180.
  Glycine <=> L-Allothreonine. L-Allothreonine <=> Glycine + Acetaldehyde (R06171, EC 4.1.2.48). Catalysed by threonine aldolase: gLY1.
  L-Threonine => 2-Oxobutanoate. L-Threonine <=> 2-Oxobutanoate + Ammonia (R00996, EC 4.3.1.19). Catalysed by threonine dehydratase: tdcB, ilvA.
  L-Serine => L-Tryptophan. L-Serine + Indoleglycerol phosphate <=> L-Tryptophan + D-Glyceraldehyde 3-phosphate + H2O (R02722, EC 4.2.1.20). Catalysed by tryptophan synthase alpha chain: trpA (SAI5S5_1009850); tryptophan synthase beta chain: trpB (SAI5S5_1009840).
  D-Glycerate => 2-Phospho-D-glycerate. D-Glycerate + ATP <=> 2-Phospho-D-glycerate + ADP (R08572, EC 2.7.1.165). Catalysed by glycerate 2-kinase: SAI5S5_1005730, SAI5S5_1017990.
  2-Phospho-D-glycerate <=> 3-Phospho-D-glycerate (R01518, EC 5.4.2.11, 5.4.2.12). Catalysed by 2,3-bisphosphoglycerate-dependent phosphoglycerate mutase: SAI5S5_1002840, gpmA (SAI5S5_1017850); 2,3-bisphosphoglycerate-independent phosphoglycerate mutase: gpmI (SAI5S5_1006060).

The pathway described above: Glycine, serine and threonine metabolism - Staphylococcus aureus subsp. aureus ST228/16125 (MRSA)
KEGG pathway sauw00260
Class: Metabolism > Amino acid metabolism

Modules complete in this genome
  Threonine biosynthesis, aspartate => homoserine => threonine (M00018)
  Betaine biosynthesis, choline => betaine (M00555)
  Glycine cleavage system (M00621)
